LF_bin_3_pep (JianfengLiu1/Biohydrogen_GEMs_iMeta): One carbon pool by folate
Organism: an organism or community that the file does not name
3 reactions and 3 genes.
The model file names no subsystems; reactions are grouped by the subsystem or pathway that their identifiers have in BiGG, VMH, KEGG or MetaCyc, so a group may be only a fragment of its pathway.

1. Dihydrofolate reductase (NAD+) (DHFR2i), EC 1.5.1.3
   7,8-Dihydrofolate + H+ + NADH -> NAD+ + 5,6,7,8-Tetrahydrofolate  (cytosol)
   KEGG R00936; MetaNetX MNXR97402

2. Glycine cleavage complex (GCCb), EC 2.1.2.10
   S Aminomethyldihydrolipoylprotein CH6NS2X + 5,6,7,8-Tetrahydrofolate -> Dihydrolipolprotein H2S2X + 5,10-Methylenetetrahydrofolate + Ammonium  (cytosol)
   Genes: LF_bin_3_GM001114 or LF_bin_3_GM001116
   KEGG R04125; MetaNetX MNXR100068

3. MRF
   Reduced ferredoxin + 3 H+ + 5,10-Methylenetetrahydrofolate -> 5-Methyltetrahydrofolate + Oxidized ferredoxin  (cytosol)
   Genes: LF_bin_3_GM001290